Path2Models BMID000000142188: Pantothenate and CoA biosynthesis
Organism: Calothrix sp. PCC 7507
19 reactions and 15 genes.
The model assigns no subsystems; reactions are grouped by the KEGG pathway of their KEGG reaction, so a group may be only a fragment of its pathway. Arrows are two-way because the pipeline did not curate directions.

- H(+) + 2 pyruvate ⇌ CO(2) + 2-acetyllactate in the intracellular. pyruvate:pyruvate acetaldehydetransferase (decarboxylating) (EC 2.2.1.6, 4.1.3.18), encoded by Cal7507_0282 or Cal7507_3297 or Cal7507_4344.
- H(+) + 2-acetyllactate + NADPH ⇌ NADP(+) + 2,3-dihydroxy-3-methylbutanoate in the intracellular. 2,3-Dihydroxy-3-methylbutanoate:NADP+ oxidoreductase (isomerizing) (EC 1.1.1.86), encoded by Cal7507_1826.
- 2,3-dihydroxy-3-methylbutanoate ⇌ H2O + 3-methyl-2-oxobutanoate in the intracellular. 2,3-Dihydroxy-3-methylbutanoate hydro-lyase (EC 4.2.1.9), encoded by Cal7507_1768.
- (6R)-5,10-methylenetetrahydrofolate + H2O + 3-methyl-2-oxobutanoate ⇌ (6S)-5,6,7,8-tetrahydrofolate + 2-dehydropantoate in the intracellular. 5,10-Methylenetetrahydrofolate:3-methyl-2-oxobutanoate hydroxymethyltransferase (EC 2.1.2.11), encoded by Cal7507_0324.
- H(+) + NADPH + 2-dehydropantoate ⇌ NADP(+) + (R)-pantoate in the intracellular. (R)-Pantoate:NADP+ 2-oxidoreductase (EC 1.1.1.169), encoded by Cal7507_3451.
- H(+) + diphosphate(3-) + AMP + (R)-pantothenate ⇌ beta-alanine zwitterion + ATP + (R)-pantoate in the intracellular. (R)-Pantoate:beta-alanine ligase (AMP-forming) (EC 6.3.2.1), encoded by Cal7507_0531.
- H(+) + L-aspartate(1-) ⇌ CO(2) + beta-alanine zwitterion in the intracellular. L-aspartate 1-carboxy-lyase (beta-alanine-forming) (EC 4.1.1.11, 4.1.1.15), encoded by Cal7507_2099.
- H2O + (R)-pantothenate ⇌ beta-alanine zwitterion + (R)-pantoate in the intracellular. Pantothenate amidohydrolase (EC 3.5.1.22), encoded by Cal7507_0531.
- H(+) + N-[(R)-4-phosphonatopantothenoyl]-L-cysteinate ⇌ CO(2) + D-pantetheine 4'-phosphate in the intracellular. N-[(R)-4'-Phosphopantothenoyl]-L-cysteine carboxy-lyase (EC 4.1.1.36), encoded by Cal7507_4041.
- H(+) + D-pantetheine 4'-phosphate + ADP ⇌ pantetheine + ATP in the intracellular. ATP:pantothenate 4'-phosphotransferase (EC 2.7.1.33, 2.7.1.34), encoded by Cal7507_0813.
- H(+) + ATP + D-pantetheine 4'-phosphate ⇌ diphosphate(3-) + 3'-dephospho-CoA(2-) in the intracellular. ATP:pantetheine-4'-phosphate adenylyltransferase (EC 2.7.7.3), encoded by Cal7507_0792.
- H(+) + CoA + ADP ⇌ ATP + 3'-dephospho-CoA(2-) in the intracellular. ATP:dephospho-CoA 3'-phosphotransferase (EC 2.7.1.24), encoded by Cal7507_3993.
- H2O + 3'-dephospho-CoA(2-) ⇌ 2 H(+) + AMP + D-pantetheine 4'-phosphate in the intracellular. Dephospho-CoA nucleotidohydrolase (EC 3.6.1.9), encoded by Cal7507_0792.
- H(+) + diphosphate(3-) + AMP + N-[(R)-4-phosphonatopantothenoyl]-L-cysteinate ⇌ ATP + (R)-4'-phosphopantothenate + L-cysteine zwitterion in the intracellular. (R)-4'-Phosphopantothenate:L-cysteine ligase (EC 6.3.2.5), encoded by Cal7507_4041.
- (R)-4'-phosphopantothenate + L-cysteine zwitterion + CTP(3-) ⇌ H(+) + diphosphate(3-) + CMP + N-[(R)-4-phosphonatopantothenoyl]-L-cysteinate in the intracellular. (R)-4'-Phosphopantothenate:L-cysteine ligase (EC 6.3.2.5), encoded by Cal7507_4041.
- H(+) + N-[(R)-4-phosphonatopantothenoyl]-L-cysteinate + ADP ⇌ ATP + N-[(R)-pantothenoyl]-L-cysteinate in the intracellular. ATP:pantothenate 4'-phosphotransferase (EC 2.7.1.33), encoded by Cal7507_0813.
- H(+) + (R)-4'-phosphopantothenate + ADP ⇌ ATP + (R)-pantothenate in the intracellular. ATP:pantothenate 4'-phosphotransferase (EC 2.7.1.33), encoded by Cal7507_0813.
- 3-methyl-2-oxobutanoate + L-glutamate ⇌ L-valine zwitterion + 2-oxoglutarate in the intracellular. L-Valine:2-oxoglutarate aminotransferase (EC 2.6.1.42, 2.6.1.6), encoded by Cal7507_2792.
- CoA + apo-[acyl-carrier protein] ⇌ adenosine 3',5'-bisphosphate + holo-[acyl-carrier protein] in the intracellular. CoA:apo-[acyl-carrier-protein] pantetheinephosphotransferase (EC 2.7.8.-, 2.7.8.7), encoded by Cal7507_0990.